A KEGG organism pathway
Organism: Shewanella sp. LZH-2 (Prokaryotes > Bacteria > other Gammaproteobacteria > Shewanella)
Projected from a reference pathway through KEGG orthologs, so not all of it need apply to this organism.
Only part of this genome's gene assignments is listed here.

[Reaction sequence 1]
1. L-Aspartate => Iminoaspartate. L-Aspartate + Oxygen <=> Iminoaspartate + Hydrogen peroxide (R00481, EC 1.4.3.16). Catalysed by L-aspartate oxidase: nadB (JM642_14600).
2. Iminoaspartate => Quinolinate. Quinolinate + 2 H2O + Orthophosphate <=> Iminoaspartate + Glycerone phosphate (R04292, EC 2.5.1.72). Catalysed by quinolinate synthase: nadA (JM642_09980).
3. Quinolinate => Nicotinate D-ribonucleotide. Nicotinate D-ribonucleotide + Diphosphate + CO2 <=> Quinolinate + 5-Phospho-alpha-D-ribose 1-diphosphate (R03348, EC 2.4.2.19). Catalysed by nicotinate-nucleotide pyrophosphorylase (carboxylating): nadC (JM642_18515).
4. Nicotinate D-ribonucleotide <=> Deamino-NAD+. ATP + Nicotinate D-ribonucleotide <=> Diphosphate + Deamino-NAD+ (R03005, EC 2.7.7.18). Catalysed by nicotinate-nucleotide adenylyltransferase: nadD (JM642_15370).
5. Deamino-NAD+ => NAD+. ATP + Deamino-NAD+ + Ammonia <=> AMP + Diphosphate + NAD+ (R00189, EC 6.3.1.5). Catalysed by NAD+ synthase: nadE (JM642_11610).

[Further reactions]
- Succinate semialdehyde => Succinate. Succinate semialdehyde + NAD+ + H2O <=> Succinate + NADH + H+ (R00713, EC 1.2.1.16). Catalysed by succinate-semialdehyde dehydrogenase / glutarate-semialdehyde dehydrogenase: gabD (JM642_14875).
- Succinate semialdehyde => Succinate. Succinate semialdehyde + NADP+ + H2O <=> Succinate + NADPH + H+ (R00714, EC 1.2.1.16, 1.2.1.79). Catalysed by succinate-semialdehyde dehydrogenase / glutarate-semialdehyde dehydrogenase: gabD.
- Nicotinate D-ribonucleotide => Nicotinate D-ribonucleoside. Nicotinate D-ribonucleotide + H2O <=> Nicotinate D-ribonucleoside + Orthophosphate (R03346, EC 3.1.3.5). Catalysed by 5'/3'-nucleotidase: surE (JM642_05690).
- Nicotinate D-ribonucleoside <=> Nicotinate. Nicotinate D-ribonucleoside + Orthophosphate <=> Nicotinate + alpha-D-Ribose 1-phosphate + H+ (R02295, EC 2.4.2.1). Catalysed by purine-nucleoside phosphorylase: deoD (JM642_08620), deoD (JM642_15100).
- Deamino-NAD+ => Nicotinate D-ribonucleotide. Deamino-NAD+ + H2O <=> AMP + Nicotinate D-ribonucleotide (R03004, EC 3.6.1.9). Catalysed by nucleoside triphosphate diphosphatase: mazG (JM642_05655).
- NAD+ => Nicotinamide D-ribonucleotide. NAD+ + H2O <=> AMP + Nicotinamide D-ribonucleotide (R00103, EC 3.6.1.9). Catalysed by nucleoside triphosphate diphosphatase: mazG.
- Nicotinamide D-ribonucleotide <=> NAD+. ATP + Nicotinamide D-ribonucleotide <=> Diphosphate + NAD+ (R00137, EC 2.7.7.18). Catalysed by nicotinate-nucleotide adenylyltransferase: nadD.
- NAD+ => NADP+. ATP + NAD+ <=> ADP + NADP+ (R00104, EC 2.7.1.23). Catalysed by NAD+ kinase: nadK (JM642_13830).
- NAD+ => Nicotinamide. NAD+ + Histone N6-acetyl-L-lysine + H2O <=> Nicotinamide + Histone-L-lysine + O-Acetyl-ADP-ribose + H+ (R10633, EC 2.3.1.286). Catalysed by NAD-dependent protein deacetylase/lipoamidase: cobB (JM642_11975).
- NAD+ => Nicotinamide. NAD+ + Protein N6-acetyl-L-lysine + H2O <=> Nicotinamide + Protein lysine + O-Acetyl-ADP-ribose + H+ (R10634, EC 2.3.1.286). Catalysed by NAD-dependent protein deacetylase/lipoamidase: cobB.
- NAD+ <=> NADP+. NADPH + NAD+ + H+ <=> NADP+ + NADH + H+ (R13176, EC 7.1.1.1). Catalysed by proton-translocating NAD(P)+ transhydrogenase subunit beta: pntB (JM642_04565).
- Nicotinamide D-ribonucleotide <=> Nicotinamide. Nicotinamide D-ribonucleotide + Diphosphate <=> Nicotinamide + 5-Phospho-alpha-D-ribose 1-diphosphate (R01271, EC 2.4.2.12). Catalysed by nicotinamide phosphoribosyltransferase: JM642_11770.
- Nicotinamide D-ribonucleotide => Nicotinamide-beta-riboside. Nicotinamide D-ribonucleotide + H2O <=> Nicotinamide-beta-riboside + Orthophosphate (R02323, EC 3.1.3.5). Catalysed by 5'/3'-nucleotidase: surE.
- Nicotinamide-beta-riboside <=> Nicotinamide. Nicotinamide-beta-riboside + Orthophosphate <=> Nicotinamide + alpha-D-Ribose 1-phosphate (R02294, EC 2.4.2.1). Catalysed by purine-nucleoside phosphorylase: deoD.

This pathway is Nicotinate and nicotinamide metabolism - Shewanella sp. LZH-2.
KEGG pathway shel00760
Class: Metabolism > Metabolism of cofactors and vitamins

[Modules complete in this genome]
- NAD biosynthesis, aspartate => quinolinate => NAD (M00115)
